Aminosugar metabolism in Mus musculus
Subsystem of Mus musculus (SchroederLabWSU/ecMMU1868-TPS), a genome-scale metabolic model of Mus musculus. It holds 57 reactions and 31 genes.

1. N-acetylgalactosamine kinase (ACGALK), EC 2.7.1.157, 2.7.1.162
   N-Acetyl-D-Galactosamine + ATP -> N-Acetyl-D-Galactosamine 1-Phosphate + ADP + H+  (cytoplasm)
   KEGG R08967; MetaNetX MNXR95241

2. UDP-N-acetylgalactosamine diphosphorylase (UAGALDP), EC 2.7.7.83
   N-Acetyl-D-Galactosamine 1-Phosphate + H+ + Uridine-5'-TrIphosphate -> Diphosphate + Uridine-5'-Diphosphate-N-Acetyl-D-Galactosamine  (cytoplasm)
   KEGG R10183; MetaNetX MNXR105031

3. UDP-N-acetylglucosamine 4-epimerase (reversible) (UAG4Ei_REV), EC 5.1.3.2, 5.1.3.7
   Uridine-5'-Diphosphate-N-Acetyl-D-Galactosamine -> Uridine-5'-Diphosphate-N-Acetyl-Alpha-D-Glucosamine  (cytoplasm)
   Genes: Gale
   KEGG R00418; MetaNetX MNXR105027

4. UDP-N-acetyl-D-glucosamine 2-epimerase (Hydrolysis) (UAG2EMA), EC 3.2.1.183, 5.1.3.14, 5.1.3.7
   H2O + Uridine-5'-Diphosphate-N-Acetyl-Alpha-D-Glucosamine -> N-Acetyl-D-Mannosamine + H+ + Uridine Diphosphate  (cytoplasm)
   Genes: Gne
   Rhea 30683, 30684; KEGG R00414; MetaNetX MNXR105025

5. N-acetylglucosamine 2-epimerase (reversible) (ACGAM2E_REV), EC 5.1.3.8
   N-Acetyl-D-Mannosamine -> N-Acetyl-D-Glucosamine  (cytoplasm)
   Genes: Renbp
   KEGG R01207; MetaNetX MNXR95247

6. N-acetylglucosamine 2-epimerase (ACGAM2E), EC 5.1.3.8
   N-Acetyl-D-Glucosamine -> N-Acetyl-D-Mannosamine  (cytoplasm)
   Genes: Renbp
   KEGG R01207; MetaNetX MNXR95247

7. N-Acetylneuraminate lyase (reversible) (ACNML_REV), EC 4.1.3.3
   N-Acetyl-D-Mannosamine + Pyruvate -> N-Acetylneuraminate  (cytoplasm)
   Rhea 23296, 23297; KEGG R01811; MetaNetX MNXR95296

8. CTP:N-acylneuraminate cytidylyltransferase (ACNMCT), EC 2.7.7.43
   N-Acetylneuraminate + Cytidine-5'-Triphosphate -> Cytidine-5'-Monophosphate-N-Acetyl-Beta-Neuraminate + Diphosphate  (cytoplasm)
   Genes: Cmas
   KEGG R01117; MetaNetX MNXR95295

9. CMP-N-acetylneuraminate,ferrocytochrome-b5:oxygen oxidoreductase (R01115)
   Cytidine-5'-Monophosphate-N-Acetyl-Beta-Neuraminate + 2 Ferrocytochrome b5 + 2 H+ + Oxygen -> CMP-N-glycoloylneuraminate + 2 Ferricytochrome b5 + H2O  (cytoplasm)
   Genes: Cmas

10. CTP:N-glycoloylneuraminate cytidylyltransferase (reversible) (R04215_REV)
   CMP-N-glycoloylneuraminate + Diphosphate -> NeuNGc + Cytidine-5'-Triphosphate  (cytoplasm)
   Genes: Cmas

11. CTP:N-glycoloylneuraminate cytidylyltransferase (R04215)
   NeuNGc + Cytidine-5'-Triphosphate -> CMP-N-glycoloylneuraminate + Diphosphate  (cytoplasm)
   Genes: Cmas

12. N-Acetylneuraminate lyase (ACNML), EC 4.1.3.3
   N-Acetylneuraminate -> N-Acetyl-D-Mannosamine + Pyruvate  (cytoplasm)
   Rhea 23296, 23297; KEGG R01811; MetaNetX MNXR95296

13. N-acetyl-D-mannosamine kinase (AMANK_EXP_1), EC 2.7.1.60
   N-Acetyl-D-Mannosamine + ATP -> N-Acetyl-D-Mannosamine 6-Phosphate + ADP + H+  (cytoplasm)
   Genes: Gne
   Rhea 25253, 25254; KEGG R02705; MetaNetX MNXR95805

14. N-Acetylneuraminate 9-phosphate pyruvate-lyase (pyruvate-phosphorylating) (ACNAM9PL), EC 2.5.1.57
   N-Acetyl-D-Mannosamine 6-Phosphate + H2O + Phosphoenolpyruvate -> N-Acetylneuraminate 9-Phosphate + Orthophosphate  (cytoplasm)
   Genes: Nans
   MetaNetX MNXR95288

15. N-Acetylneuraminate 9-phosphate phosphohydrolase (ACNAMPH_EXP_1), EC 3.1.3.29
   N-Acetylneuraminate 9-Phosphate + H2O -> N-Acetylneuraminate + Orthophosphate  (cytoplasm)
   Genes: Nanp
   MetaNetX MNXR95290

16. N-acetylneuraminate,ferrocytochrome-b5:oxygen oxidoreductase (R01803), EC 1.14.18.2
   N-Acetylneuraminate + 2 Ferrocytochrome b5 + 2 H+ + Oxygen -> NeuNGc + 2 Ferricytochrome b5 + H2O  (cytoplasm)
   Genes: Cmas
   KEGG R01803

17. N-Acetylneuraminate 9-phosphate phosphohydrolase (ACNAMPH_EXP_2), EC 3.1.3.29
   N-Acetylneuraminate 9-Phosphate + H2O -> N-Acetylneuraminate + Orthophosphate  (cytoplasm)
   Genes: Acp5
   MetaNetX MNXR95290

18. N-Acetylneuraminate 9-phosphate phosphohydrolase (ACNAMPH_EXP_3), EC 3.1.3.29
   N-Acetylneuraminate 9-Phosphate + H2O -> N-Acetylneuraminate + Orthophosphate  (cytoplasm)
   Genes: Acp6
   MetaNetX MNXR95290

19. N-acetyl-D-mannosamine kinase (AMANK_EXP_2), EC 2.7.1.60
   N-Acetyl-D-Mannosamine + ATP -> N-Acetyl-D-Mannosamine 6-Phosphate + ADP + H+  (cytoplasm)
   Genes: Nagk
   Rhea 25253, 25254; KEGG R02705; MetaNetX MNXR95805

20. N-acetylglucosamine kinase (ACGAMK), EC 2.7.1.59
   N-Acetyl-D-Glucosamine + ATP -> N-Acetyl-D-Glucosamine 6-Phosphate + ADP + H+  (cytoplasm)
   Genes: Nagk
   Rhea 17417, 17418; KEGG R01201; MetaNetX MNXR95249

21. Phosphoacetylglucosamine mutase (ACGAMPM), EC 5.4.2.3
   N-Acetyl-D-Glucosamine 6-Phosphate -> N-Acetyl-D-Glucosamine 1-Phosphate  (cytoplasm)
   Genes: Pgm3
   MetaNetX MNXR95250

22. Phosphoacetylglucosamine mutase (reversible) (ACGAMPM_REV), EC 5.4.2.3
   N-Acetyl-D-Glucosamine 1-Phosphate -> N-Acetyl-D-Glucosamine 6-Phosphate  (cytoplasm)
   Genes: Pgm3
   MetaNetX MNXR95250

23. N-acetylglucosamine-6-phosphate deacetylase (AGDC), EC 3.5.1.25
   N-Acetyl-D-Glucosamine 6-Phosphate + H2O -> Acetate + D-Glucosamine-6-Phosphate  (cytoplasm)
   Genes: Amdhd2
   Rhea 22936, 22937; KEGG R02059; MetaNetX MNXR95528

24. N acetylglucosamine 6 phosphate synthase (ACGAM6PS), EC 2.3.1.4
   Acetyl Coenzyme A + D-Glucosamine-6-Phosphate -> N-Acetyl-D-Glucosamine 6-Phosphate + CoA + H+  (cytoplasm)
   Genes: Gnpnat1
   Rhea 10292, 10293; KEGG R02058; MetaNetX MNXR95248

25. Glucosamine-6-phosphate deaminase (G6PDA_EXP_1), EC 3.5.99.6
   D-Glucosamine-6-Phosphate + H2O -> D-Fructose 6-Phosphate + Ammonium  (cytoplasm)
   Genes: Gnpda2
   KEGG R00765; MetaNetX MNXR99905

26. Glutamine-fructose-6-phosphate transaminase (GF6PTA_EXP_1), EC 2.6.1.16
   D-Fructose 6-Phosphate + L-Glutamine -> D-Glucosamine-6-Phosphate + L-Glutamate  (cytoplasm)
   Genes: Gfpt1
   MetaNetX MNXR100107

27. Glucosamine-6-phosphate deaminase (G6PDA_EXP_2), EC 3.5.99.6
   D-Glucosamine-6-Phosphate + H2O -> D-Fructose 6-Phosphate + Ammonium  (cytoplasm)
   Genes: Gnpda1
   KEGG R00765; MetaNetX MNXR99905

28. Glutamine-fructose-6-phosphate transaminase (GF6PTA_EXP_2), EC 2.6.1.16
   D-Fructose 6-Phosphate + L-Glutamine -> D-Glucosamine-6-Phosphate + L-Glutamate  (cytoplasm)
   Genes: Gfpt2
   MetaNetX MNXR100107

29. UDP-N-acetylglucosamine diphosphorylase (UAGDP_EXP_1), EC 2.7.7.23
   N-Acetyl-D-Glucosamine 1-Phosphate + H+ + Uridine-5'-TrIphosphate -> Diphosphate + Uridine-5'-Diphosphate-N-Acetyl-Alpha-D-Glucosamine  (cytoplasm)
   Genes: Uap1
   MetaNetX MNXR105033

30. UDP-N-acetylglucosamine 4-epimerase (UAG4Ei), EC 5.1.3.2, 5.1.3.7
   Uridine-5'-Diphosphate-N-Acetyl-Alpha-D-Glucosamine -> Uridine-5'-Diphosphate-N-Acetyl-D-Galactosamine  (cytoplasm)
   Genes: Gale
   KEGG R00418; MetaNetX MNXR105027

31. UDP-N-acetylglucosamine diphosphorylase (UAGDP_EXP_2), EC 2.7.7.23
   N-Acetyl-D-Glucosamine 1-Phosphate + H+ + Uridine-5'-TrIphosphate -> Diphosphate + Uridine-5'-Diphosphate-N-Acetyl-Alpha-D-Glucosamine  (cytoplasm)
   Genes: Uap1l1
   MetaNetX MNXR105033

32. N-acetylgalactosamine kinase (ITP) (ACGALK2)
   N-Acetyl-D-Galactosamine + Iinosine-5'-Triphosphate -> N-Acetyl-D-Galactosamine 1-Phosphate + H+ + Inosine-5'-Diphosphate  (cytoplasm)
   MetaNetX MNXR95242

33. N-Acetylneuraminate 9-phosphate pyruvate-lyase (pyruvate-phosphorylating) (ACNAM9PL2)
   H2O + D-Mannose 6-Phosphate + Phosphoenolpyruvate -> 2-Keto-3-Deoxy-D-Glycero-D-Galactononic Acid 9-Phosphate + Orthophosphate  (cytoplasm)
   Genes: Nans
   MetaNetX MNXR95289

34. 2-keto-3deoxy-D-glycero-D-galactononic acid phosphohydrolase (KDNH)
   H2O + 2-Keto-3-Deoxy-D-Glycero-D-Galactononic Acid 9-Phosphate -> 2-Keto-3-Deoxy-D-Glycero-D-Galactononic Acid + Orthophosphate  (cytoplasm)
   MetaNetX MNXR100931

35. CHTNASE (CHTNASE_EXP_1)
   Chitin + 2 H2O -> 3 N-Acetyl-D-Glucosamine  (cytoplasm)
   Genes: Chia1
   MetaNetX MNXR96717

36. CHTNASE (CHTNASE_EXP_2)
   Chitin + 2 H2O -> 3 N-Acetyl-D-Glucosamine  (cytoplasm)
   Genes: Mansc1
   MetaNetX MNXR96717

37. CHTNASE (CHTNASE_EXP_3)
   Chitin + 2 H2O -> 3 N-Acetyl-D-Glucosamine  (cytoplasm)
   Genes: Chit1
   MetaNetX MNXR96717

38. Chitinase, extracellular (CHTNASEe)
   Chitin + 2 H2O -> 3 N-Acetyl-D-Glucosamine  (extracellular)
   Genes: Chia1
   MetaNetX MNXR96717

39. CMP sialic acid synthase, nuclear (CMPSASn), EC 2.7.7.43
   N-Acetylneuraminate + Cytidine-5'-Triphosphate -> Cytidine-5'-Monophosphate-N-Acetyl-Beta-Neuraminate + Diphosphate  (nucleus)
   Genes: Cmas
   KEGG R01117; MetaNetX MNXR95295

40. Hexokinase (D-glucosamine:ATP) (HEX10_EXP_1), EC 2.7.1.1, 2.7.1.8
   ATP + D-Glucosamine -> ADP + D-Glucosamine-6-Phosphate + H+  (cytoplasm)
   Genes: Gck
   Rhea 10948, 10949; KEGG R01961; MetaNetX MNXR100613

41. Hexokinase (D-glucosamine:ATP) (HEX10_EXP_2), EC 2.7.1.1, 2.7.1.8
   ATP + D-Glucosamine -> ADP + D-Glucosamine-6-Phosphate + H+  (cytoplasm)
   Genes: Hk2
   Rhea 10948, 10949; KEGG R01961; MetaNetX MNXR100613

42. Hexokinase (D-glucosamine:ATP) (HEX10_EXP_3), EC 2.7.1.1, 2.7.1.8
   ATP + D-Glucosamine -> ADP + D-Glucosamine-6-Phosphate + H+  (cytoplasm)
   Genes: Hk1
   Rhea 10948, 10949; KEGG R01961; MetaNetX MNXR100613

43. Hexokinase (D-glucosamine:ATP) (HEX10_EXP_4), EC 2.7.1.1, 2.7.1.8
   ATP + D-Glucosamine -> ADP + D-Glucosamine-6-Phosphate + H+  (cytoplasm)
   Genes: Hkdc1
   Rhea 10948, 10949; KEGG R01961; MetaNetX MNXR100613

44. Hexokinase (D-glucosamine:ATP) (HEX10_EXP_5), EC 2.7.1.1, 2.7.1.8
   ATP + D-Glucosamine -> ADP + D-Glucosamine-6-Phosphate + H+  (cytoplasm)
   Genes: Hk3
   Rhea 10948, 10949; KEGG R01961; MetaNetX MNXR100613

45. UDP-D-Glucuronate Carboxy-Lyase (UDP-D-Xylose-Forming) (HMR_4124)
   H+ + Uridine-5'-Diphosphate-Glucuronate -> CO2 + Uridine-5'-Diphosphate-Alpha-D-Xylose  (endoplasmic_reticulum)
   Genes: Uxs1

46. UDP-N-acetyl-D-glucosamine 2-epimerase Aminosugars metabolism EC:5.1.3.14 (r0113), EC 3.2.1.183, 5.1.3.7
   H2O + Uridine-5'-Diphosphate-N-Acetyl-Alpha-D-Glucosamine -> N-Acetyl-D-Mannosamine + H+ + Uridine Diphosphate  (endoplasmic_reticulum)
   Genes: Gne
   Rhea 30683, 30684; KEGG R00414; MetaNetX MNXR105025

47. Glycolysis / Glyconeogenesis EC:2.7.1.1 (r0363_EXP_1)
   D-Glucosamine + Iinosine-5'-Triphosphate -> D-Glucosamine-6-Phosphate + H+ + Inosine-5'-Diphosphate  (cytoplasm)
   Genes: Hk1
   KEGG R01964; MetaNetX MNXR105330

48. Glycolysis / Glyconeogenesis EC:2.7.1.1 (r0363_EXP_2)
   D-Glucosamine + Iinosine-5'-Triphosphate -> D-Glucosamine-6-Phosphate + H+ + Inosine-5'-Diphosphate  (cytoplasm)
   Genes: Hk2
   KEGG R01964; MetaNetX MNXR105330

49. Glycolysis / Glyconeogenesis EC:2.7.1.1 (r0363_EXP_3)
   D-Glucosamine + Iinosine-5'-Triphosphate -> D-Glucosamine-6-Phosphate + H+ + Inosine-5'-Diphosphate  (cytoplasm)
   Genes: Hk3
   KEGG R01964; MetaNetX MNXR105330

50. Glycolysis / Glyconeogenesis EC:2.7.1.1 (r0364_EXP_1)
   Deoxyadenosine Triphosphate + D-Glucosamine -> Deoxyadenosine Diphosphate + D-Glucosamine-6-Phosphate + H+  (cytoplasm)
   Genes: Hk1
   KEGG R01965; MetaNetX MNXR105331

51. Glycolysis / Glyconeogenesis EC:2.7.1.1 (r0364_EXP_2)
   Deoxyadenosine Triphosphate + D-Glucosamine -> Deoxyadenosine Diphosphate + D-Glucosamine-6-Phosphate + H+  (cytoplasm)
   Genes: Hk2
   KEGG R01965; MetaNetX MNXR105331

52. Glycolysis / Glyconeogenesis EC:2.7.1.1 (r0364_EXP_3)
   Deoxyadenosine Triphosphate + D-Glucosamine -> Deoxyadenosine Diphosphate + D-Glucosamine-6-Phosphate + H+  (cytoplasm)
   Genes: Hk3
   KEGG R01965; MetaNetX MNXR105331

53. GDP-L-fucose:NADP+ 4-oxidoreductase (3,5-epimerizing) Fructose and mannose metabolism EC:1.1.1.271 (r0782)
   Guanosine-5'-Diphosphate-4-Dehydro-6-Deoxy-Alpha-D-Mannose + H+ + NADH -> Guanosine-5'-Diphosphate-L-Fucose + NAD+  (cytoplasm)
   Genes: Gfus
   MetaNetX MNXR105384

54. EC:3.2.1.14 (r1374_EXP_1)
   2 Chitin + H2O -> 3 Chitobiose  (extracellular)
   Genes: Chit1
   MetaNetX MNXR138950

55. Transport reaction (r1375)
   Chitobiose [extracellular] -> Chitobiose [lysosome]
   Rhea 35051, 35052; MetaNetX MNXR96716

56. Beta-N-acetylhexosaminidase Aminosugars metabolism EC:3.2.1.52 (r0013)
   Chitobiose + H2O -> 2 N-Acetyl-D-Glucosamine  (lysosome)
   Genes: Hexb and Oga and Hexa
   Rhea 30671, 30672; KEGG R00022, R06141; MetaNetX MNXR95628

57. EC:3.2.1.14 (r1374_EXP_2)
   2 Chitin + H2O -> 3 Chitobiose  (extracellular)
   Genes: Chia1
   MetaNetX MNXR138950